Vitamin B6 metabolism in Edwardsiella tarda FL6-60
Subsystem of AGORA 1.03 Edwardsiella tarda FL6-60, a genome-scale metabolic model of Edwardsiella tarda FL6-60. It holds 13 reactions and 11 genes.

1. Erythrose 4-phosphate dehydrogenase (E4PD), EC 1.2.1.72
   D-Erythrose 4-phosphate + H2O + NAD+ <=> 4-Phospho-D-erythronate + 2 H+ + NADH  (cytosol)
   Genes: 6666666.59001.peg.2806 or 6666666.59001.peg.1427

2. Erythronate 4-phosphate (4per) dehydrogenase (PERD), EC 1.1.1.290
   4-Phospho-D-erythronate + NAD+ <=> H+ + NADH + 2-Oxo-3-hydroxy-4-phosphobutanoate  (cytosol)
   Genes: 6666666.59001.peg.2282

3. O-Phospho-4-hydroxy-L-threonine:2-oxoglutarate aminotransferase (OHPBAT), EC 2.6.1.52
   L-glutamate(1-) + 2-Oxo-3-hydroxy-4-phosphobutanoate <=> 2-Oxoglutarate + O-Phospho-4-hydroxy-L-threonine  (cytosol)
   Genes: 6666666.59001.peg.2051

4. 4-Hydroxy-L-threonine synthase (4HTHRS), EC 4.2.3, 4.2.3.1
   H2O + O-Phospho-4-hydroxy-L-threonine => 4-Hydroxy-L-threonine + phosphate  (cytosol)
   Genes: 6666666.59001.peg.529

5. Pyridoxine 5-phosphate synthase (PDX5PS)
   1-deoxy-D-xylulose 5-phosphate + NAD+ + O-Phospho-4-hydroxy-L-threonine => CO2 + 2 H2O + H+ + NADH + Pyridoxine 5-phosphate + phosphate  (cytosol)
   Genes: 6666666.59001.peg.2547

6. Pyridoxine 5-Phosphate Oxidase (PDX5PO)
   O2 + Pyridoxine 5-phosphate => Hydrogen peroxide + Pyridoxal 5-phosphate  (cytosol)
   Genes: 6666666.59001.peg.1581

7. pyridoxine 5-phosphate oxidase (anaerboic (PDX5PO2)
   NAD+ + Pyridoxine 5-phosphate => H+ + NADH + Pyridoxal 5-phosphate  (cytosol)
   Genes: 6666666.59001.peg.1579

8. NAD-dependent threonine 4-phosphate dehydrogenase (PHTHRDH)
   NAD+ + O-Phospho-4-hydroxy-L-threonine <=> 2-Amino-3-oxo-4-phosphonooxybutyrate + H+ + NADH  (cytosol)
   Genes: 6666666.59001.peg.560

9. pyridoxine 5-phosphate synthase (PDX5PSYN)
   3-Amino-2-oxopropyl phosphate + 1-deoxy-D-xylulose 5-phosphate => 2 H2O + H+ + Pyridoxine 5-phosphate + phosphate  (cytosol)
   Genes: 6666666.59001.peg.2559

10. Pyridoxamine Kinase (PYDAMK), EC 2.7.1.35
   ATP + Pyridoxamine => ADP + H+ + Pyridoxamine 5-phosphate  (cytosol)
   Genes: 6666666.59001.peg.1583

11. Pyridoxamine 5-Phosphate Oxidase (PYAM5POr)
   H2O + O2 + Pyridoxamine 5-phosphate => Hydrogen peroxide + Ammonium + Pyridoxal 5-phosphate  (cytosol)
   Genes: 6666666.59001.peg.1581

12. Pyridoxal Kinase (PYDXK), EC 2.7.1.35
   ATP + Pyridoxal => ADP + H+ + Pyridoxal 5-phosphate  (cytosol)
   Genes: 6666666.59001.peg.1583

13. Pyridoxine Kinase (PYDXNK), EC 2.7.1.35
   ATP + Pyridoxine => ADP + H+ + Pyridoxine 5-phosphate  (cytosol)
   Genes: 6666666.59001.peg.1583

Genes: 6666666.59001.peg.529, 6666666.59001.peg.2806, 6666666.59001.peg.1427, 6666666.59001.peg.2051, 6666666.59001.peg.1581, 6666666.59001.peg.1579, 6666666.59001.peg.2547, 6666666.59001.peg.2559, 6666666.59001.peg.2282, 6666666.59001.peg.560, 6666666.59001.peg.1583